Amino acids and related molecules in an organism or community that the file does not name
Subsystem of SRR9220057.asm1 (Gibbons-Lab/2021_microbiome_course_data), a genome-scale metabolic model of an organism or community that the file does not name. It holds 21 reactions and 21 genes.
The model file names no subsystems; reactions are grouped by the subsystem or pathway that their identifiers have in BiGG, VMH, KEGG or MetaCyc, so a group may be only a fragment of its pathway.

1. Tetrahydrodipicolinate acetyltransferase, EC 2.3.1.-, 2.3.1.89
   Acetyl-CoA + H2O + 2,3,4,5-Tetrahydrodipicolinate <-> N Acetyl L 2 amino 6 oxopimelate + CoA  (cytosol)
   Genes: k141_2693_3
   Rhea 13085, 13086; KEGG R04364; MetaNetX MNXR95864

2. Acetyl L L diaminopimelate aminotransferase
   N Acetyl L 2 amino 6 oxopimelate + L-Glutamate -> N6 Acetyl LL 2 6 diaminopimelate + 2-Oxoglutarate  (cytosol)
   Genes: k141_2306_27
   MetaNetX MNXR95903

3. N6 acetyl LL 2 6 diaminoheptanedioate amidohydrolase
   N6 Acetyl LL 2 6 diaminopimelate + H2O <-> LL-2,6-Diaminoheptanedioate + Acetate  (cytosol)
   Genes: k141_2897_82
   MetaNetX MNXR95477

4. Histidinol phosphate transaminase, EC 2.6.1.9
   L-Glutamate + 3-(Imidazol-4-yl)-2-oxopropyl phosphate <-> 2-Oxoglutarate + L-Histidinol phosphate  (cytosol)
   Genes: k141_2230_70
   Rhea 23744, 23745; KEGG R03243; MetaNetX MNXR95852

5. Ornithine transaminase, EC 2.6.1.13
   2-Oxoglutarate + L Ornithine -> L-Glutamate 5-semialdehyde + L-Glutamate  (cytosol)
   Genes: k141_612_6
   Rhea 25160, 25161; KEGG R00667; MetaNetX MNXR102220

6. Gamma glutamyltransferase, EC 3.4.19.13
   Reduced glutathione + H2O <-> Cys Gly + L-Glutamate  (extracellular space)
   Genes: k141_1856_105
   Rhea 28807, 28808; KEGG R00494; MetaNetX MNXR100136

7. 3 hydroxyisobutyrate dehydrogenase
   3-Hydroxy-2-methylpropanoate + NAD+ -> 2-Methyl-3-oxopropanoate + H+ + NADH  (cytosol)
   Genes: k141_2664_25 or k141_2764_5
   MetaNetX MNXR100632

8. Imidazole glycerol 3 phosphate synthase, EC 2.4.2.-, 4.1.3.-
   L-Glutamine + 5-[(5-phospho-1-deoxyribulos-1-ylamino)methylideneamino]-1-(5-phosphoribosyl)imidazole-4-carboxamide -> 5-Amino-1-(5-Phospho-D-ribosyl)imidazole-4-carboxamide + D-erythro-1-(Imidazol-4-yl)glycerol 3-phosphate + L-Glutamate + H+  (cytosol)
   Genes: k141_2230_66 or (k141_2230_66 and k141_2230_68)
   Rhea 24793, 24794; KEGG R04558; MetaNetX MNXR100811

9. Imidazoleglycerol phosphate dehydratase, EC 4.2.1.19
   D-erythro-1-(Imidazol-4-yl)glycerol 3-phosphate -> H2O + 3-(Imidazol-4-yl)-2-oxopropyl phosphate  (cytosol)
   Genes: k141_2230_69
   Rhea 11040, 11041; KEGG R03457; MetaNetX MNXR100813

10. Imidazolonepropionase, EC 3.5.2.7
   4-Imidazolone-5-propanoate + H2O -> N-Formimidoyl-L-glutamate  (cytosol)
   Genes: k141_2764_3
   Rhea 23660, 23661; KEGG R02288; MetaNetX MNXR100896

11. Methylmalonate semialdehyde dehydrogenase  acylating
   CoA + S Methylmalonate semialdehyde + NAD+ -> CO2 + NADH + Propanoyl-CoA  (cytosol)
   Genes: k141_3102_43
   MetaNetX MNXR101667

12. Ornithine carbamoyltransferase, EC 2.1.3.3
   Carbamoyl phosphate + L Ornithine <-> L-Citrulline + H+ + Phosphate  (cytosol)
   Genes: k141_2562_15 or k141_2631_6
   Rhea 19513, 19514; KEGG R01398; MetaNetX MNXR102137

13. Phosphoribosyl AMP cyclohydrolase, EC 3.5.4.19
   H2O + 1-(5-Phosphoribosyl)-AMP -> 1-(5-Phosphoribosyl)-5-[(5-phosphoribosylamino)methylideneamino]imidazole-4-carboxamide  (cytosol)
   Genes: k141_2230_65 or k141_2353_2
   Rhea 20049, 20050; KEGG R04037; MetaNetX MNXR103154

14. Sulfinoalanine decarboxylase, EC 4.1.1.15, 4.1.1.29
   L-Cysteate + H+ -> CO2 + Taurine  (cytosol)
   Rhea 25221, 25222; KEGG R01682; MetaNetX MNXR101032

15. O succinylhomoserine lyase  methanethiol, EC 4.2.99.9
   Methanethiol + O-Succinyl-L-homoserine -> H+ + L-Methionine + Succinate  (cytosol)
   Genes: k141_60_43
   MetaNetX MNXR104383

16. L methionine R oxide  H2O2
   Hydrogen peroxide + L-Methionine -> H2O + L methionine R oxide  (cytosol)
   Genes: k141_376_86
   MetaNetX MNXR101486

17. L methionine R oxide reductase  trdrd
   L methionine R oxide + Reduced thioredoxin -> H2O + L-Methionine + Oxidized thioredoxin  (cytosol)
   Genes: k141_376_86
   MetaNetX MNXR101485

18. L methionine S oxide reductase  H2O2
   Hydrogen peroxide + L-Methionine -> H2O + L Methionine S oxide  (cytosol)
   Genes: k141_2631_31
   MetaNetX MNXR101479

19. L methionine S oxide reductase  trdrd, EC 1.8.4.13, 1.8.4.14
   L Methionine S oxide + Reduced thioredoxin -> H2O + L-Methionine + Oxidized thioredoxin  (cytosol)
   Genes: k141_2631_31
   KEGG R02025; MetaNetX MNXR101484

20. Tryptophanase  L cysteine, EC 4.4.1.1, 4.4.1.28, 4.4.1.8
   L-Cysteine + H2O -> Hydrogen sulfide + Ammonium + Pyruvate  (cytosol)
   Genes: k141_60_43
   Rhea 24931, 24932; KEGG R00782; MetaNetX MNXR96994

21. 2 keto 4 methylthiobutyrate transamination
   2-keto-4-methylthiobutyrate + L-Aspartate -> L-Methionine + Oxaloacetate  (cytosol)
   Genes: k141_1656_4
   MetaNetX MNXR105129